AGORA2 Escherichia coli EC1864: Pyrimidine catabolism
Organism: Escherichia coli EC1864
16 reactions and 18 genes.

1. ATP:2-deoxy-5-hydroxymethylcytidine-5-diphosphate phosphotransferase (2DOHMC5DPT)
   2-Deoxy-5-hydroxymethylcytidine-5-diphosphate + ATP <=> 2-Deoxy-5-hydroxymethylcytidine-5-triphosphate + ADP  (cytosol)
   Genes: WP_000963837.1

2. Cytosine Deaminase (CSND), EC 3.5.4.1
   cytosine + H2O + H+ => Ammonium + uracil  (cytosol)
   Genes: ECEC1864_RS22435 or WP_001301830.1

3. Pyrimidine-Nucleoside Phosphorylase (Uracil) (PYNP2r), EC 2.4.2.2, 2.4.2.3
   phosphate + Uridine <=> alpha-D-Ribose 1-phosphate + uracil  (cytosol)
   Genes: WP_000045180.1 or ECEC1864_RS02505

4. dCTP aminohydrolase (dUMP-forming) (DCTPAH)
   dCTP + 2 H2O => dUMP + Ammonium + Diphosphate  (cytosol)
   Genes: ECEC1864_RS11075 or WP_000553550.1

5. 5-Nucleotidase (dUMP) (NTD1), EC 3.1.3.5, 3.1.3.89
   dUMP + H2O => Deoxyuridine + phosphate  (cytosol)
   Genes: ECEC1864_RS21735 or ECEC1864_RS08110

6. Dihydropyrimidinase (5, 6-Dihydrouracil) (DHPM1), EC 3.5.2.2
   5,6-dihydrouracil + H2O => N-carbamoyl-beta-alaninate + H+  (cytosol)
   Genes: ECEC1864_RS00845

7. Dihydropyrimidinase (Dihydrothymine) (DHPM2), EC 3.5.2.2
   5,6-dihydrothymine + H2O => 3-Ureidoisobutyrate + H+  (cytosol)
   Genes: ECEC1864_RS00845

8. DUTP Diphosphatase (DUTPDP), EC 3.6.1.-, 3.6.1.23, 3.6.1.9
   dUTP + H2O => dUMP + H+ + Diphosphate  (cytosol)
   Genes: (WP_000976070.1 or ECEC1864_RS03690) or (WP_001281927.1 or WP_001301859.1 or ECEC1864_RS06525)

9. 5-Methylcytosine aminohydrolase (MCSNAH1r), EC 3.5.4.1
   5-Methylcytosine + H2O + H+ => Ammonium + Thymine  (cytosol)
   Genes: WP_001301830.1 or ECEC1864_RS22435

10. Thymidine Phosphorylase (TMDPP), EC 2.4.2.2, 2.4.2.4
   phosphate + Thymidine <=> 2-Deoxy-D-ribose 1-phosphate + Thymine  (cytosol)
   Genes: WP_000477811.1 or ECEC1864_RS24320

11. 5-Nucleotidase (UMP) (NTD2), EC 3.1.3.5
   H2O + UMP => phosphate + Uridine  (cytosol)
   Genes: ECEC1864_RS21735

12. 5-Nucleotidase (dCMP) (NTD3), EC 3.1.3.5, 3.1.3.89
   dCMP + H2O => Deoxycytidine + phosphate  (cytosol)
   Genes: ECEC1864_RS21735

13. Deoxycytidine Deaminase (DCYTD), EC 3.5.4.5
   Deoxycytidine + H2O + H+ => Deoxyuridine + Ammonium  (cytosol)
   Genes: (WP_000553550.1 or ECEC1864_RS11075) or ECEC1864_RS21465

14. 5-Nucleotidase (CMP) (NTD4), EC 3.1.3.5, 3.1.3.91
   CMP + H2O => Cytidine + phosphate  (cytosol)
   Genes: ECEC1864_RS21735

15. Cytidine Deaminase (CYTD), EC 3.5.4.5
   Cytidine + H2O + H+ => Ammonium + Uridine  (cytosol)
   Genes: (ECEC1864_RS11075 or WP_000553550.1) or ECEC1864_RS21465

16. 5-Nucleotidase (dTMP) (NTD5), EC 3.1.3.35, 3.1.3.5, 3.1.3.89
   dTMP + H2O => phosphate + Thymidine  (cytosol)
   Genes: ECEC1864_RS21735